filtered-Reactions.tbl (DriesClose/Validation-PaRMMoSaHN): FUCDEGRA-NP
Organism: an organism or community that the file does not name
4 reactions and 3 genes.

1. 1,2-Ethanediol:NAD+ oxidoreductase (rxn01305_c0), EC 1.1.1.77
   NAD + 1,2-Ethanediol <-> H+ + NADH + Glycolaldehyde  (cytosol)
   Genes: KMAKEL_07150 or KMAKEL_11665 or KMAKEL_13690

2. Propane-1,2-diol:NAD+ oxidoreductase (rxn01615_c0), EC 1.1.1.77
   NAD + 1,2-Propanediol <-> H+ + NADH + L-Lactaldehyde  (cytosol)
   Genes: KMAKEL_07150 or KMAKEL_11665 or KMAKEL_13690

3. (S)-Propane-1,2-diol:NAD+ oxidoreductase (rxn15317_c0), EC 1.1.1.77
   NAD + (2S)-propane-1,2-diol <-> H+ + NADH + L-Lactaldehyde  (cytosol)
   Genes: KMAKEL_07150 or KMAKEL_11665 or KMAKEL_13690

4. (R)-Propane-1,2-diol:NAD+ oxidoreductase (rxn02209_c0), EC 1.1.1.77
   NAD + (R)-1,2-Propanediol <-> H+ + NADH + D-Lactaldehyde  (cytosol)
   Genes: KMAKEL_07150 or KMAKEL_11665 or KMAKEL_13690